Butanoate metabolism in Homo sapiens
Subsystem of MCF7_ecModel (SysBioChalmers/EnzymeConstrained_humanModels), a genome-scale metabolic model of Homo sapiens. It holds 8 reactions and 12 genes.

1. (No1)
   acetoacetate [cytosol] + ATP [cytosol] + CoA [cytosol] + 6.33714e-05 prot_Q86V21 [extracellular] → acetoacetyl-CoA [cytosol] + AMP [cytosol] + PPi [cytosol]
   Genes: AACS

2. (No1)
   acetoacetyl-CoA [cytosol] + CoA [cytosol] + 9.4162e-06 prot_Q9BWD1 [extracellular] → 2 acetyl-CoA [cytosol]
   Genes: ACAT2

3. (reversible) (No1)
   2 acetyl-CoA [cytosol] + 3.08642e-07 prot_Q9BWD1 [extracellular] → acetoacetyl-CoA [cytosol] + CoA [cytosol]
   Genes: ACAT2

4. (arm)
   butyryl-CoA + FAD → pmet_HMR_3163  (mitochondria)
   Genes: ACAD10 or ACADM or ACADS or ACAD8 or ACAD9 or ACADSB

5. (arm)
   (R)-3-hydroxybutanoate + NAD+ → pmet_HMR_4461  (mitochondria)
   Genes: BDH1 or BDH2

6. (arm)
   2-hydroxybutyrate + NAD+ → pmet_HMR_5351  (cytosol)
   Genes: LDHB or UEVLD

7. (reversible) (arm)
   acetoacetate + H+ + NADH → pmet_HMR_4461_REV  (mitochondria)
   Genes: BDH1 or BDH2

8. (reversible) (arm)
   2-oxobutyrate + H+ + NADH → pmet_HMR_5351_REV  (cytosol)
   Genes: LDHB or UEVLD

Genes: ACAT2, AACS, ACAD10, ACADM, ACADS, ACAD8, ACAD9, ACADSB, BDH1, BDH2, LDHB, UEVLD